AGORA2 Escherichia coli P0304777 3: CoA synthesis
Organism: Escherichia coli P0304777 3
12 reactions and 10 genes.

reaction | equation | compartment | EC | gene rule | PMID
MOHMT: 3-methyl-2-oxobutanoate hydroxymethyltransferase | 3-methyl-2-oxobutanoate + H2O + 5,10-Methylenetetrahydrofolate -> 2-Dehydropantoate + 5,6,7,8-Tetrahydrofolate | cytosol | 2.1.2.11 | 1116165.3.478.peg | -
DPR: 2-dehydropantoate 2-reductase | 2-Dehydropantoate + H+ + NADPH -> NADP+ + (R)-Pantoate | cytosol | 1.1.1.169 | 1116165.3.754.peg | -
PANTS: pantothenate synthase | beta-alanine + ATP + (R)-Pantoate -> AMP + H+ + (R)-Pantothenate + Diphosphate | cytosol | 6.3.2.1 | 1116165.3.477.peg | -
PNTK: Pantothenate Kinase | ATP + (R)-Pantothenate -> D-4-Phosphopantothenate + ADP + H+ | cytosol | 2.7.1.33 | 1116165.3.555_7.peg | -
PPNCL3: Phosphopantothenate-Cysteine Ligase | D-4-Phosphopantothenate + ATP + L-cysteine -> N-((R)-4-Phosphopantothenoyl)-L-cysteine + AMP + H+ + Diphosphate | cytosol | 6.3.2.-, 6.3.2.5 | ECP03047773_RS04140 | -
PPCDC: Phosphopantothenoylcysteine Decarboxylase | N-((R)-4-Phosphopantothenoyl)-L-cysteine + H+ -> CO2 + Pantetheine 4-phosphate | cytosol | 4.1.1.36 | 1116165.3.4217.peg | -
PTPAT: Phosphopantetheine Adenylyltransferase (Ec 2.7.7.3) | ATP + H+ + Pantetheine 4-phosphate -> Dephospho-CoA + Diphosphate | cytosol | - | 1116165.3.4212_15.peg | -
DPCOAK: Dephospho Coenzyme A Kinase | ATP + Dephospho-CoA -> ADP + CoA + H+ | cytosol | 2.7.1.24 | 1116165.3.439_12.peg | -
r0578: ATP:Pantothenate 4-Phosphotransferase | ATP + pantetheine <-> ADP + H+ + Pantetheine 4-phosphate | cytosol | 2.7.1.33 | 1116165.3.555_7.peg | -
r0671: (R)-4-Phosphopantothenate:L-Cysteine Ligase Ec:6.3.2.5 | D-4-Phosphopantothenate + CTP + L-cysteine -> N-((R)-4-Phosphopantothenoyl)-L-cysteine + CMP + H+ + Diphosphate | cytosol | 6.3.2.5 | 1116165.3.4217.peg | -
ACPS1: acyl-carrier protein synthase | apoprotein + CoA -> acyl carrier protein + H+ + adenosine 3,5-bismonophosphate(4-) | cytosol | 2.7.8.7 | ECP03047773_RS09530 | -
ACPpds: [acyl-carrier-protein] phosphodiesterase | acyl carrier protein + H2O -> apoprotein + H+ + Pantetheine 4-phosphate | cytosol | 3.1.4.14 | ECP03047773_RS20375 | -